Purine synthesis in Carnobacterium maltaromaticum
Subsystem of Carnobacterium_maltaromaticum_S39_bc39_testmultiplegenomes (TheMEMOLab/SalmonMicrobialGenomeAtlas_SMGA), a genome-scale metabolic model of Carnobacterium maltaromaticum. It holds 13 reactions and 15 genes.

- N6-(1,2-Dicarboxyethyl)-AMP <-> AMP + Fumarate in the cytosol. adenylsuccinate lyase (EC 4.3.2.2), encoded by Carnobacterium_maltaromaticum_S39_bc39__testmultiplegenomes.RAST.CDS.1298 or Carnobacterium_maltaromaticum_S39_bc39__testmultiplegenomes.RAST.CDS.1298.
- (S)-2-[5-Amino-1-(5-phospho-D-ribosyl)imidazole-4-carboxamido]succinate <-> 5-Amino-1-(5-Phospho-D-ribosyl)imidazole-4-carboxamide + Fumarate in the cytosol. adenylosuccinate lyase (EC 4.3.2.2), encoded by Carnobacterium_maltaromaticum_S39_bc39__testmultiplegenomes.RAST.CDS.1298.
- 10-Formyltetrahydrofolate + 5-Amino-1-(5-Phospho-D-ribosyl)imidazole-4-carboxamide <-> 5-Formamido-1-(5-phospho-D-ribosyl)imidazole-4-carboxamide + 5,6,7,8-Tetrahydrofolate in the cytosol. Phosphoribosylaminoimidazolecarboxamide Formyltransferase (EC 2.1.2.3), encoded by Carnobacterium_maltaromaticum_S39_bc39__testmultiplegenomes.RAST.CDS.3531.
- H2O + IMP <-> 5-Formamido-1-(5-phospho-D-ribosyl)imidazole-4-carboxamide in the cytosol. IMP Cyclohydrolase (EC 2.1.2.3, 3.5.4.10), encoded by Carnobacterium_maltaromaticum_S39_bc39__testmultiplegenomes.RAST.CDS.3531.
- 5-Amino-4-imidazolecarboxyamide + 5-Phospho-alpha-D-ribose 1-diphosphate -> 5-Amino-1-(5-Phospho-D-ribosyl)imidazole-4-carboxamide + H+ + Diphosphate in the cytosol. 1-(5-Phosphoribosyl)-5-amino-4-imidazolecarboxamide:pyrophosphate phosphoribosyltransferase, encoded by Carnobacterium_maltaromaticum_S39_bc39__testmultiplegenomes.RAST.CDS.2747.
- 5-amino-1-(5-phospho-D-ribosyl)imidazole-4-carboxylate <-> 5-phosphoribosyl-5-carboxyaminoimidazole in the cytosol. phosphoribosylaminoimidazole carboxylase (mutase rxn) (EC 5.4.99.18), encoded by Carnobacterium_maltaromaticum_S39_bc39__testmultiplegenomes.RAST.CDS.1296.
- L-glutamine + H2O + 5-Phospho-alpha-D-ribose 1-diphosphate -> L-glutamate + Diphosphate + 5-Phospho-beta-D-ribosylamine in the cytosol. Glutamine Phosphoribosyldiphosphate Amidotransferase (EC 2.4.2.14), encoded by Carnobacterium_maltaromaticum_S39_bc39__testmultiplegenomes.RAST.CDS.3534.
- ATP + Glycine + 5-Phospho-beta-D-ribosylamine -> ADP + N1-(5-Phospho-D-ribosyl)glycinamide + H+ + phosphate in the cytosol. phosphoribosylglycinamide synthetase, encoded by Carnobacterium_maltaromaticum_S39_bc39__testmultiplegenomes.RAST.CDS.3530.
- 10-Formyltetrahydrofolate + N1-(5-Phospho-D-ribosyl)glycinamide -> N2-Formyl-N1-(5-phospho-D-ribosyl)glycinamide + H+ + 5,6,7,8-Tetrahydrofolate in the cytosol. phosphoribosylglycinamide formyltransferase, irreversible, encoded by Carnobacterium_maltaromaticum_S39_bc39__testmultiplegenomes.RAST.CDS.3532.
- ATP + N2-Formyl-N1-(5-phospho-D-ribosyl)glycinamide + L-glutamine + H2O -> ADP + 2-(Formamido)-N1-(5-phospho-D-ribosyl)acetamidine + L-glutamate + H+ + phosphate in the cytosol. Phosphoribosylformylglycinamidine Synthase (EC 6.3.5.3), encoded by Carnobacterium_maltaromaticum_S39_bc39__testmultiplegenomes.RAST.CDS.3539 and (Carnobacterium_maltaromaticum_S39_bc39__testmultiplegenomes.RAST.CDS.3537 or Carnobacterium_maltaromaticum_S39_bc39__testmultiplegenomes.RAST.CDS.3535 or Carnobacterium_maltaromaticum_S39_bc39__testmultiplegenomes.RAST.CDS.3536) and Carnobacterium_maltaromaticum_S39_bc39__testmultiplegenomes.RAST.CDS.3538.
- ATP + 2-(Formamido)-N1-(5-phospho-D-ribosyl)acetamidine -> ADP + 5-amino-1-(5-phospho-D-ribosyl)imidazole + 2 H+ + phosphate in the cytosol. phosphoribosylaminoimidazole synthase (EC 6.3.3.1), encoded by Carnobacterium_maltaromaticum_S39_bc39__testmultiplegenomes.RAST.CDS.3533.
- 5-amino-1-(5-phospho-D-ribosyl)imidazole + ATP + Bicarbonate -> 5-phosphoribosyl-5-carboxyaminoimidazole + ADP + H+ + phosphate in the cytosol. phosphoribosylaminoimidazole carboxylase (EC 6.3.4.18), encoded by Carnobacterium_maltaromaticum_S39_bc39__testmultiplegenomes.RAST.CDS.1297.
- 5-amino-1-(5-phospho-D-ribosyl)imidazole-4-carboxylate + L-aspartate + ATP -> (S)-2-[5-Amino-1-(5-phospho-D-ribosyl)imidazole-4-carboxamido]succinate + ADP + H+ + phosphate in the cytosol. phosphoribosylaminoimidazolesuccinocarboxamide synthase (EC 6.3.2.6), encoded by Carnobacterium_maltaromaticum_S39_bc39__testmultiplegenomes.RAST.CDS.3540.